Model Exported from COBRA Toolbox (emilpaulitz/PCM): MetaCyc:3-dehydroquinate biosynthesis I
Organism: an organism or community that the file does not name
7 reactions and 4 genes.

1. Phosphoenolpyruvate:D-erythrose-4-phosphate C-(1-carboxyvinyl)transferase (phosphate hydrolysing, 2-carboxy-2-oxoethyl-forming) (R01826_EXP_1), EC 2.5.1.54
   H2O, water + Phosphoenolpyruvate + Erythrose 4-phosphate + 0.1111 prot_G00095 -> Orthophosphate + 3-Deoxy-D-arabino-heptulosonate-7-phosphate  (chloroplast)
   Genes: ATShahdara_1G30780

2. Phosphoenolpyruvate:D-erythrose-4-phosphate C-(1-carboxyvinyl)transferase (phosphate hydrolysing, 2-carboxy-2-oxoethyl-forming) (reversible) (R01826_REV_EXP_1), EC 2.5.1.54
   Orthophosphate + 3-Deoxy-D-arabino-heptulosonate-7-phosphate + 0.1111 prot_G00095 -> H2O, water + Phosphoenolpyruvate + Erythrose 4-phosphate  (chloroplast)
   Genes: ATShahdara_1G30780

3. Phosphoenolpyruvate:D-erythrose-4-phosphate C-(1-carboxyvinyl)transferase (phosphate hydrolysing, 2-carboxy-2-oxoethyl-forming) (R01826_EXP_2), EC 2.5.1.54
   H2O, water + Phosphoenolpyruvate + Erythrose 4-phosphate + 0.106965 prot_G01054 -> Orthophosphate + 3-Deoxy-D-arabino-heptulosonate-7-phosphate  (chloroplast)
   Genes: ATShahdara_4G40470

4. Phosphoenolpyruvate:D-erythrose-4-phosphate C-(1-carboxyvinyl)transferase (phosphate hydrolysing, 2-carboxy-2-oxoethyl-forming) (reversible) (R01826_REV_EXP_2), EC 2.5.1.54
   Orthophosphate + 3-Deoxy-D-arabino-heptulosonate-7-phosphate + 0.106965 prot_G01054 -> H2O, water + Phosphoenolpyruvate + Erythrose 4-phosphate  (chloroplast)
   Genes: ATShahdara_4G40470

5. Phosphoenolpyruvate:D-erythrose-4-phosphate C-(1-carboxyvinyl)transferase (phosphate hydrolysing, 2-carboxy-2-oxoethyl-forming) (R01826_EXP_3), EC 2.5.1.54
   H2O, water + Phosphoenolpyruvate + Erythrose 4-phosphate + 0.110253 prot_G00977 -> Orthophosphate + 3-Deoxy-D-arabino-heptulosonate-7-phosphate  (chloroplast)
   Genes: ATShahdara_4G46900

6. Phosphoenolpyruvate:D-erythrose-4-phosphate C-(1-carboxyvinyl)transferase (phosphate hydrolysing, 2-carboxy-2-oxoethyl-forming) (reversible) (R01826_REV_EXP_3), EC 2.5.1.54
   Orthophosphate + 3-Deoxy-D-arabino-heptulosonate-7-phosphate + 0.110253 prot_G00977 -> H2O, water + Phosphoenolpyruvate + Erythrose 4-phosphate  (chloroplast)
   Genes: ATShahdara_4G46900

7. 2-Dehydro-3-deoxy-D-arabino-heptonate 7-phosphate phosphate-lyase (cyclyzing) (R03083), EC 4.2.3.4
   3-Deoxy-D-arabino-heptulosonate-7-phosphate + 0.000445233 prot_G01451 -> Orthophosphate + 3-Dehydroquinate  (chloroplast)
   Genes: ATShahdara_5G64660